One subsystem of agita_genomic (mishakula-group/Dechloromonas_agitata_GSM), a genome-scale metabolic model of an organism or community that the file does not name: 4 reactions and 2 genes.

- NAD-c0 + Glycolate-c0 -> H+-c0 + Glyoxalate-c0 + NADH-c0 in the cytosol. Glycolate:NAD+ oxidoreductase (EC 1.1.1.29), encoded by NZ_KI912532_1_240290_239343.
- NAD-c0 + Glycerate-c0 <-> H+-c0 + NADH-c0 + Hydroxypyruvate-c0 in the cytosol. D-Glycerate:NAD+ 2-oxidoreductase (EC 1.1.1.81), encoded by NZ_KI912532_1_240290_239343.
- H2O-c0 + Glycine-c0 + 5-10-Methylenetetrahydrofolate <-> L-Serine-c0 + Tetrahydrofolate in the cytosol. 5,10-Methylenetetrahydrofolate:glycine hydroxymethyltransferase (EC 2.1.2.1), encoded by NZ_KI912532_1_1529234_1530475.
- L-Serine-c0 + H4MPT-c0 -> H2O-c0 + Glycine-c0 + 5,10-Methylenetetrahydromethanopterin in the cytosol. 5,10-methylenetetrahydromethanopterin:glycine hydroxymethyltransferase (EC 2.1.2.1), encoded by NZ_KI912532_1_1529234_1530475. Closed in the default model.

Subsystem: photorespiration